CS_Ca_W_Cu (mkulyashov/20ZR_CS_GSM_model_mSystems), a genome-scale metabolic model of an organism or community that the file does not name: subsystems with one or two reactions
The model file names no subsystems; reactions are grouped by the subsystem or pathway that their identifiers have in BiGG, VMH, KEGG or MetaCyc, so a group may be only a fragment of its pathway.

- 2 H+ + NADPH + ammonia + 2-oxoglutarate => H2O + NADP+ + L-glutamate in the cytosol. glutamate synthase (EC 1.4.1.14), encoded by MEALZ_2968.
Subsystem: Glutamate metabolism;Nitrogen metabolism

- H+ + NADPH + L-aspartyl-4-phosphate => phosphate + NADP+ + L-aspartate-semialdehyde in the cytosol. aspartate-semialdehyde dehydrogenase (EC 1.2.1.11), encoded by MEALZ_3526.
- H+ + NADH + L-aspartate-semialdehyde => NAD+ + L-homoserine in the cytosol. homoserine dehydrogenase (EC 1.1.1.3), encoded by MEALZ_1561.
Subsystem: Glycine, serine and threonine metabolism;Lysine biosynthesis

- L-glutamate + N-acetyl-L-ornithine => N-acetyl-L-glutamate + L-ornithine in the cytosol. ornithine transacetylase (EC 2.3.1.35), encoded by MEALZ_0461.
- H2O + acetyl-CoA + 2-oxoglutarate => H+ + CoA + (R)-homocitrate in the cytosol. homocitrate synthase, encoded by MEALZ_1360 or MEALZ_3024.
Subsystem: Amino Acid Metabolism

- H+ + N-carbamoyl-L-aspartate => H2O + dihydro-L-orotate in the cytosol. dihydroorotase (EC 3.5.2.3), encoded by MEALZ_2237 or MEALZ_3887.
Subsystem: Pyrimidine metabolism

- acetyl-CoA + a malonyl-[acp] => CoA + CO2 + an acetoacetyl-[acp] in the cytosol. 3-oxoacyl-coa synthase (EC 2.3.1.199), encoded by MEALZ_2025 or MEALZ_2029 or MEALZ_2623.
Subsystem: Biosynthesis of unsaturated fatty acids

- palmitoyl-CoA + sn-glycerol-3-phosphate => CoA + 1-palmitoylglycerol 3-phosphate in the cytosol. glycerol 3 phosphate o acyltransferase (n-C16:0) (EC 2.3.1.15), no gene assigned.
Subsystem: Glycerophospholipid metabolism

- H+ + ADP + D-fructose 6-phosphate => ATP + beta-D-fructofuranose in the cytosol. atp:d-fructose 6-phosphotransferase (EC 2.7.1.1, 2.7.1.4), encoded by MEALZ_0616.
Subsystem: Starch and sucrose metabolism

- 3 H+ + NADPH + 2 an oxidized ferredoxin => NADP+ + 2 a reduced ferredoxin in the cytosol. ferredoxin-nadp+ reductase (EC 1.18.1.2), encoded by MEALZ_3933.
Subsystem: Photosynthesis

- isopentenyl diphosphate + geranyl diphosphate => diphosphate + (2E,6E)-farnesyl diphosphate in the cytosol. farnesyltranstransferase (EC 2.5.1.29), encoded by MEALZ_3090.
- oxygen + H+ + NADPH + squalene => H2O + NADP+ + (3S)-2,3-epoxy-2,3-dihydrosqualene in the cytosol. squalene monooxygenase (EC 1.14.13.132, 1.14.14.17, 1.14.99.7), encoded by MEALZ_0767.
Subsystem: Cholesterol metabolism

- H+ + NADH + 2 (2E,6E)-farnesyl diphosphate => NAD+ + 2 diphosphate + squalene in the cytosol. squalene synthase (EC 2.5.1.21), encoded by MEALZ_3096.
- (3S)-2,3-epoxy-2,3-dihydrosqualene => lanosterol in the cytosol. lanosterol synthase (EC 5.4.99.7), no gene assigned.
Subsystem: Sterol Metabolism

- ATP + UDP-N-acetylmuramoyl-L-alanyl-D-glutamate + meso-diaminopimelate => H+ + ADP + phosphate + UDP-N-acetylmuramoyl-L-alanyl-D-glutamyl-meso-2,6-diaminopimelate in the cytosol. udp-n-acetylmuramoylalanyl-d-glutamate--2, 6-diaminopimelate ligase, encoded by MEALZ_3606.
Subsystem: Murein Recycling

- H+ + ATP + sulfate => diphosphate + adenosine 5'-phosphosulfate in the cytosol. sulfate adenylyltransferase (EC 2.7.7.4), encoded by MEALZ_2865.
Subsystem: Nucleotides

- H+ + NADPH + an oxidized thioredoxin => NADP+ + a reduced thioredoxin in the cytosol. thioredoxin reductase (nadph) (EC 1.6.4.5, 1.8.1.9), encoded by MEALZ_0835 or MEALZ_3205.
- NADH + NADP+ => NAD+ + NADPH in the cytosol. nad(p) transhydrogenase (EC 1.6.1.1, 1.6.1.2, 1.6.1.3), encoded by MEALZ_2648 and MEALZ_2649.
Subsystem: Oxidative Phosphorylation

- ATP + L-glutamate + L-cysteine => H+ + ADP + phosphate + L-gamma-glutamylcysteine in the cytosol. glutamate--cysteine ligase (EC 6.3.2.2), encoded by MEALZ_2785.
Subsystem: Glutamate metabolism;Glutathione metabolism

- NADP+ + 2 L-glutamate => H+ + NADPH + 2-oxoglutarate + L-glutamine in the cytosol. glutamate synthase (nadph) (EC 1.4.1.13), encoded by MEALZ_2968.
Subsystem: Glutamate metabolism

- ATP + acetyl-CoA + bicarbonate => H+ + ADP + phosphate + malonyl-CoA in the cytosol. acetyl-coa carboxylase (EC 6.4.1.2), encoded by MEALZ_1485 and MEALZ_2297 and MEALZ_3462.
- H+ + malonyl-CoA + a holo-[acyl-carrier protein] => CoA + a malonyl-[acp] in the cytosol. malonyl-coa-acp transacylase (EC 2.3.1.-, 2.3.1.0, 2.3.1.39), encoded by MEALZ_2028.
Subsystem: Membrane Lipid Metabolism

- ATP + 5-phosphoribosyl-N-formylglycineamidine => H+ + ADP + phosphate + 5-amino-1-(5-phospho-D-ribosyl)imidazole in the cytosol. phosphoribosylformylglycinamidine cyclo-ligase (EC 6.3.3.1), encoded by MEALZ_3417.
Subsystem: Purine metabolism (De novo)

- L-glutamate + imidazole acetol-phosphate => 2-oxoglutarate + L-histidinol-phosphate in the cytosol. histidinol phosphate transaminase (EC 2.6.1.9), encoded by MEALZ_0635 or MEALZ_2497.
Subsystem: Amino acids and related molecules

- 7,8-dihydro-D-neopterin => glycolaldehyde + 6-hydroxymethyl-7,8-dihydropterin in the cytosol. dihydroneopterin aldolase, encoded by MEALZ_0086.
Subsystem: Folate biosynthesis

- H2O + cis-homoaconitate => homoisocitrate in the cytosol. homoaconitate hydratase, no gene assigned.
- L-glutamate + 2-oxoadipate => 2-oxoglutarate + L-2-aminoadipate in the cytosol. aminoadipate aminotransferase (EC 2.6.1.39), no gene assigned.
Subsystem: Lysine metabolism

- NAD+ + homoisocitrate => NADH + CO2 + 2-oxoadipate in the cytosol. homoisocitrate dehydrogenase, no gene assigned.
Subsystem: Lysine biosynthesis

- H2O + 3-phospho-L-serine => phosphate + L-serine in the cytosol. phosphoserine phosphatase (EC 3.1.3.3), encoded by MEALZ_1032.
- H+ + glycine + succinyl-CoA => CoA + CO2 + 5-amino-levulinate in the cytosol. 5-aminolevulinate synthase, no gene assigned.
Subsystem: Glycine, serine and threonine metabolism

- H2O + ATP + L-glutamine + nicotinate adenine dinucleotide => H+ + NAD+ + AMP + diphosphate + L-glutamate in the cytosol. nad synthase (glutamine-hydrolysing) (EC 6.3.5.1), encoded by MEALZ_0876.
Subsystem: NAD Metabolism

- 3 oxygen + protoporphyrinogen IX => 3 hydrogen peroxide + protoporphyrin IX in the cytosol. protoporphyrinogen oxidase (EC 1.3.3.4), encoded by MEALZ_3071.
Subsystem: Porphyrin and chlorophyll metabolism

- 2 hydrogen peroxide => oxygen + 2 H2O in the cytosol. catalase (EC 1.11.1.21, 1.11.1.6), encoded by MEALZ_2565.
Subsystem: ROS Detoxification

- AMP + diphosphate + a myristoyl-[acp] => ATP + a holo-[acyl-carrier protein] + myristate in the cytosol. long-chain-fatty-acid-acp ligase (n-C14:0) (EC 6.2.1.20), encoded by MEALZ_2830.
Subsystem: Fatty Acid Metabolism

- 2 H+ + 5 phosphate + ATP => 2 H2O + ADP + 3 diphosphate in the cytosol. atp synthase (EC 3.6.1.15, 3.6.1.3, 3.6.1.5), no gene assigned.
Subsystem: Transport, extracellular

- H+ + NADH + an oxidized electron acceptor => NAD+ + a reduced electron acceptor in the cytosol. nadh dehydrogenase, encoded by MEALZ_0375 or MEALZ_1287.
Subsystem: Energy Metabolism